A KEGG organism pathway
Organism: Candidatus Xiphinematobacter sp. Idaho Grape (Prokaryotes > Bacteria > Verrucomicrobiota > Xiphinematobacter)
Genes are placed on KEGG's reference pathway by orthology. The organism may not use every step.

## Reaction sequence 1
(1) Acetyl-[acyl-carrier protein] + Malonyl-[acyl-carrier protein] => Acetoacetyl-[acp]. Acetyl-[acyl-carrier protein] + Malonyl-[acyl-carrier protein] <=> Acetoacetyl-[acp] + CO2 + Acyl-carrier protein (R04355, EC 2.3.1.179). Catalysed by 3-oxoacyl-[acyl-carrier-protein] synthase II: fabF (AMD24_00516).
(2) Acetoacetyl-[acp] => (3R)-3-Hydroxybutanoyl-[acyl-carrier protein]. (3R)-3-Hydroxybutanoyl-[acyl-carrier protein] + NADP+ <=> Acetoacetyl-[acp] + NADPH + H+ (R04533, EC 1.1.1.100). Catalysed by 3-oxoacyl-[acyl-carrier protein] reductase: fabG (AMD24_00454).
(3) (3R)-3-Hydroxybutanoyl-[acyl-carrier protein] => But-2-enoyl-[acyl-carrier protein]. (3R)-3-Hydroxybutanoyl-[acyl-carrier protein] <=> But-2-enoyl-[acyl-carrier protein] + H2O (R04428, EC 4.2.1.59). Catalysed by UDP-3-O-[3-hydroxymyristoyl] N-acetylglucosamine deacetylase / 3-hydroxyacyl-[acyl-carrier-protein] dehydratase: lpxC (AMD24_00077).
(4) But-2-enoyl-[acyl-carrier protein] => Butyryl-[acp]. Butyryl-[acp] + NAD+ <=> But-2-enoyl-[acyl-carrier protein] + NADH + H+ (R04429, EC 1.3.1.9). Catalysed by enoyl-[acyl-carrier protein] reductase / trans-2-enoyl-CoA reductase (NAD+): AMD24_00697.
(5) Butyryl-[acp] + Malonyl-[acyl-carrier protein] => 3-Oxohexanoyl-[acp]. Butyryl-[acp] + Malonyl-[acyl-carrier protein] <=> 3-Oxohexanoyl-[acp] + CO2 + Acyl-carrier protein (R04952, EC 2.3.1.179). Catalysed by 3-oxoacyl-[acyl-carrier-protein] synthase II: fabF.
(6) 3-Oxohexanoyl-[acp] => (3R)-3-Hydroxyhexanoyl-[acyl-carrier protein]. (3R)-3-Hydroxyhexanoyl-[acyl-carrier protein] + NADP+ <=> 3-Oxohexanoyl-[acp] + NADPH + H+ (R04953, EC 1.1.1.100). Catalysed by 3-oxoacyl-[acyl-carrier protein] reductase: fabG.
(7) (3R)-3-Hydroxyhexanoyl-[acyl-carrier protein] => trans-Hex-2-enoyl-[acp]. (3R)-3-Hydroxyhexanoyl-[acyl-carrier protein] <=> trans-Hex-2-enoyl-[acp] + H2O (R04954, EC 4.2.1.59). Catalysed by UDP-3-O-[3-hydroxymyristoyl] N-acetylglucosamine deacetylase / 3-hydroxyacyl-[acyl-carrier-protein] dehydratase: lpxC.
(8) trans-Hex-2-enoyl-[acp] => Hexanoyl-[acp]. Hexanoyl-[acp] + NAD+ <=> trans-Hex-2-enoyl-[acp] + NADH + H+ (R04955, EC 1.3.1.9). Catalysed by enoyl-[acyl-carrier protein] reductase / trans-2-enoyl-CoA reductase (NAD+): AMD24_00697.
(9) Hexanoyl-[acp] + Malonyl-[acyl-carrier protein] => 3-Oxooctanoyl-[acp]. Hexanoyl-[acp] + Malonyl-[acyl-carrier protein] <=> 3-Oxooctanoyl-[acp] + CO2 + Acyl-carrier protein (R04957, EC 2.3.1.179). Catalysed by 3-oxoacyl-[acyl-carrier-protein] synthase II: fabF.
(10) 3-Oxooctanoyl-[acp] => (3R)-3-Hydroxyoctanoyl-[acyl-carrier protein]. (3R)-3-Hydroxyoctanoyl-[acyl-carrier protein] + NADP+ <=> 3-Oxooctanoyl-[acp] + NADPH + H+ (R04536, EC 1.1.1.100). Catalysed by 3-oxoacyl-[acyl-carrier protein] reductase: fabG.
(11) (3R)-3-Hydroxyoctanoyl-[acyl-carrier protein] => trans-Oct-2-enoyl-[acp]. (3R)-3-Hydroxyoctanoyl-[acyl-carrier protein] <=> trans-Oct-2-enoyl-[acp] + H2O (R04537, EC 4.2.1.59). Catalysed by UDP-3-O-[3-hydroxymyristoyl] N-acetylglucosamine deacetylase / 3-hydroxyacyl-[acyl-carrier-protein] dehydratase: lpxC.
(12) trans-Oct-2-enoyl-[acp] => Octanoyl-[acp]. Octanoyl-[acp] + NAD+ <=> trans-Oct-2-enoyl-[acp] + NADH + H+ (R04958, EC 1.3.1.9). Catalysed by enoyl-[acyl-carrier protein] reductase / trans-2-enoyl-CoA reductase (NAD+): AMD24_00697.
(13) Octanoyl-[acp] + Malonyl-[acyl-carrier protein] => 3-Oxodecanoyl-[acp]. Octanoyl-[acp] + Malonyl-[acyl-carrier protein] <=> 3-Oxodecanoyl-[acp] + CO2 + Acyl-carrier protein (R04960, EC 2.3.1.179). Catalysed by 3-oxoacyl-[acyl-carrier-protein] synthase II: fabF.
(14) 3-Oxodecanoyl-[acp] => (3R)-3-Hydroxydecanoyl-[acyl-carrier protein]. (3R)-3-Hydroxydecanoyl-[acyl-carrier protein] + NADP+ <=> 3-Oxodecanoyl-[acp] + NADPH (R04534, EC 1.1.1.100). Catalysed by 3-oxoacyl-[acyl-carrier protein] reductase: fabG.
(15) (3R)-3-Hydroxydecanoyl-[acyl-carrier protein] => trans-Dec-2-enoyl-[acp]. (3R)-3-Hydroxydecanoyl-[acyl-carrier protein] <=> trans-Dec-2-enoyl-[acp] + H2O (R04535, EC 4.2.1.59). Catalysed by UDP-3-O-[3-hydroxymyristoyl] N-acetylglucosamine deacetylase / 3-hydroxyacyl-[acyl-carrier-protein] dehydratase: lpxC.
(16) trans-Dec-2-enoyl-[acp] => Decanoyl-[acp]. Decanoyl-[acp] + NAD+ <=> trans-Dec-2-enoyl-[acp] + NADH + H+ (R04961, EC 1.3.1.9). Catalysed by enoyl-[acyl-carrier protein] reductase / trans-2-enoyl-CoA reductase (NAD+): AMD24_00697.
(17) Decanoyl-[acp] + Malonyl-[acyl-carrier protein] => 3-Oxododecanoyl-[acp]. Decanoyl-[acp] + Malonyl-[acyl-carrier protein] <=> 3-Oxododecanoyl-[acp] + CO2 + Acyl-carrier protein (R04963, EC 2.3.1.179). Catalysed by 3-oxoacyl-[acyl-carrier-protein] synthase II: fabF.
(18) 3-Oxododecanoyl-[acp] => (3R)-3-Hydroxydodecanoyl-[acyl-carrier protein]. (3R)-3-Hydroxydodecanoyl-[acyl-carrier protein] + NADP+ <=> 3-Oxododecanoyl-[acp] + NADPH + H+ (R04964, EC 1.1.1.100). Catalysed by 3-oxoacyl-[acyl-carrier protein] reductase: fabG.
(19) (3R)-3-Hydroxydodecanoyl-[acyl-carrier protein] => trans-Dodec-2-enoyl-[acp]. (3R)-3-Hydroxydodecanoyl-[acyl-carrier protein] <=> trans-Dodec-2-enoyl-[acp] + H2O (R04965, EC 4.2.1.59). Catalysed by UDP-3-O-[3-hydroxymyristoyl] N-acetylglucosamine deacetylase / 3-hydroxyacyl-[acyl-carrier-protein] dehydratase: lpxC.
(20) trans-Dodec-2-enoyl-[acp] => Dodecanoyl-[acyl-carrier protein]. Dodecanoyl-[acyl-carrier protein] + NAD+ <=> trans-Dodec-2-enoyl-[acp] + NADH + H+ (R04724, EC 1.3.1.9). Catalysed by enoyl-[acyl-carrier protein] reductase / trans-2-enoyl-CoA reductase (NAD+): AMD24_00697.
(21) Dodecanoyl-[acyl-carrier protein] + Malonyl-[acyl-carrier protein] => 3-Oxotetradecanoyl-[acp]. Dodecanoyl-[acyl-carrier protein] + Malonyl-[acyl-carrier protein] <=> 3-Oxotetradecanoyl-[acp] + CO2 + Acyl-carrier protein (R04726, EC 2.3.1.179). Catalysed by 3-oxoacyl-[acyl-carrier-protein] synthase II: fabF.
(22) 3-Oxotetradecanoyl-[acp] => (3R)-3-Hydroxytetradecanoyl-[acyl-carrier protein]. (3R)-3-Hydroxytetradecanoyl-[acyl-carrier protein] + NADP+ <=> 3-Oxotetradecanoyl-[acp] + NADPH + H+ (R04566, EC 1.1.1.100). Catalysed by 3-oxoacyl-[acyl-carrier protein] reductase: fabG.
(23) (3R)-3-Hydroxytetradecanoyl-[acyl-carrier protein] => trans-Tetradec-2-enoyl-[acp]. (3R)-3-Hydroxytetradecanoyl-[acyl-carrier protein] <=> trans-Tetradec-2-enoyl-[acp] + H2O (R04568, EC 4.2.1.59). Catalysed by UDP-3-O-[3-hydroxymyristoyl] N-acetylglucosamine deacetylase / 3-hydroxyacyl-[acyl-carrier-protein] dehydratase: lpxC.
(24) trans-Tetradec-2-enoyl-[acp] => Tetradecanoyl-[acp]. Tetradecanoyl-[acp] + NAD+ <=> trans-Tetradec-2-enoyl-[acp] + NADH + H+ (R04966, EC 1.3.1.9). Catalysed by enoyl-[acyl-carrier protein] reductase / trans-2-enoyl-CoA reductase (NAD+): AMD24_00697.
(25) Tetradecanoyl-[acp] + Malonyl-[acyl-carrier protein] => 3-Oxohexadecanoyl-[acp]. Tetradecanoyl-[acp] + Malonyl-[acyl-carrier protein] <=> 3-Oxohexadecanoyl-[acp] + CO2 + Acyl-carrier protein (R04968, EC 2.3.1.179). Catalysed by 3-oxoacyl-[acyl-carrier-protein] synthase II: fabF.
(26) 3-Oxohexadecanoyl-[acp] => (3R)-3-Hydroxypalmitoyl-[acyl-carrier protein]. (3R)-3-Hydroxypalmitoyl-[acyl-carrier protein] + NADP+ <=> 3-Oxohexadecanoyl-[acp] + NADPH + H+ (R04543, EC 1.1.1.100). Catalysed by 3-oxoacyl-[acyl-carrier protein] reductase: fabG.
(27) (3R)-3-Hydroxypalmitoyl-[acyl-carrier protein] => trans-Hexadec-2-enoyl-[acp]. (3R)-3-Hydroxypalmitoyl-[acyl-carrier protein] <=> trans-Hexadec-2-enoyl-[acp] + H2O (R04544, EC 4.2.1.59). Catalysed by UDP-3-O-[3-hydroxymyristoyl] N-acetylglucosamine deacetylase / 3-hydroxyacyl-[acyl-carrier-protein] dehydratase: lpxC.
(28) trans-Hexadec-2-enoyl-[acp] => Hexadecanoyl-[acp]. Hexadecanoyl-[acp] + NAD+ <=> trans-Hexadec-2-enoyl-[acp] + NADH + H+ (R04969, EC 1.3.1.9). Catalysed by enoyl-[acyl-carrier protein] reductase / trans-2-enoyl-CoA reductase (NAD+): AMD24_00697.

## Reaction sequence 2 (genes listed for only part of it)
(1) Acetyl-CoA => Malonyl-CoA. ATP + Acetyl-CoA + HCO3- <=> ADP + Orthophosphate + Malonyl-CoA (R00742, EC 6.4.1.2). Catalysed by acetyl-CoA carboxylase, biotin carboxylase subunit: accC (AMD24_00337); acetyl-CoA carboxylase carboxyl transferase subunit alpha: accA (AMD24_00782); acetyl-CoA carboxylase carboxyl transferase subunit beta: accD (AMD24_00809); acetyl-CoA carboxylase biotin carboxyl carrier protein: accB (AMD24_00336).
(2) Malonyl-CoA => Malonyl-[acyl-carrier protein]. Malonyl-CoA + Acyl-carrier protein <=> CoA + Malonyl-[acyl-carrier protein] (R01626, EC 2.3.1.39). Catalysed by [acyl-carrier-protein] S-malonyltransferase: pksC (AMD24_00541).
(3) From the substrate of step 1: Acetyl-CoA => Acetyl-[acyl-carrier protein]. Reaction R01624. No gene is listed for this step.
(4) Acetyl-[acyl-carrier protein] + Malonyl-[acyl-carrier protein] => Acetoacetyl-[acp]. Reaction R04355 (fabF), as in step 1 of reaction sequence 1.
* Alternative to steps 3-4: Acetyl-CoA + Malonyl-[acyl-carrier protein] => Acetoacetyl-[acp]. Acetyl-CoA + Malonyl-[acyl-carrier protein] <=> Acetoacetyl-[acp] + CoA + CO2 (R10707, EC 2.3.1.180). Catalysed by 3-oxoacyl-[acyl-carrier-protein] synthase III: fabH (AMD24_00589).

## Further reactions
* Hexadecanoyl-[acp] => 3-Oxostearoyl-[acp]. Hexadecanoyl-[acp] + Malonyl-[acyl-carrier protein] <=> 3-Oxostearoyl-[acp] + Acyl-carrier protein + CO2 (R07762, EC 2.3.1.179). Catalysed by 3-oxoacyl-[acyl-carrier-protein] synthase II: fabF.
* 3-Oxostearoyl-[acp] => (3R)-3-Hydroxyoctadecanoyl-[acyl-carrier protein]. 3-Oxostearoyl-[acp] + NADPH + H+ <=> (3R)-3-Hydroxyoctadecanoyl-[acyl-carrier protein] + NADP+ (R07763, EC 1.1.1.100). Catalysed by 3-oxoacyl-[acyl-carrier protein] reductase: fabG.

The pathway described above: Fatty acid metabolism - Candidatus Xiphinematobacter sp. Idaho Grape
KEGG pathway xii01212
Class: Pathway map

## Modules complete in this genome
* Fatty acid biosynthesis, initiation (M00082)
* Fatty acid biosynthesis, elongation (M00083)
